873533.3 (emmamglass/ProbioticsAndWomensHealth), a genome-scale metabolic model of Hoylesella oralis ATCC 33269: subsystems with one or two reactions
The model file names no subsystems; reactions are grouped by the subsystem or pathway that their identifiers have in BiGG, VMH, KEGG or MetaCyc, so a group may be only a fragment of its pathway.
Identifiers like bxy:BXY_21760 are KEGG genes, often of other species, which seem to stand in for this genome's matching genes.

Cyanoamino acid metabolism
1. (R)-Prunasin beta-D-glucohydrolase, EC 3.2.1.118
   H2O + (R)-Prunasin ⇌ Mandelonitrile + ALPHA-D-GLUCOSE  (cytosol)
   Genes: bxy:BXY_21760 or peo:AS203_04375 or pru:PRU_1956 or bis:DXK01_002960 or boa:Bovatus_02460 or pary:A4V02_09075 or aqd:D1816_09215 or bhl:Bache_0447
2. amygdalin beta-glucosidase, EC 3.2.1.117
   (R)-Prunasin + ALPHA-D-GLUCOSE ⇌ (R)-Amygdalin + H2O  (cytosol)
   Genes: bxy:BXY_21760 or peo:AS203_04375 or pru:PRU_1956 or bis:DXK01_002960 or boa:Bovatus_02460 or pary:A4V02_09075 or aqd:D1816_09215 or bhl:Bache_0447

lactose degradation II
1. 3-Ketolactose Hydrolase, EC 3.2.1.23
   3-Ketolactose + H2O ⇌ 3-Keto-beta-D-galactose + beta-D-Glucose  (cytosol)
   Genes: pdt:Prede_0791 or lacs:H4075_15315 or cce:Ccel_1239 or peo:AS203_11260 or alus:STSP2_02529 or lrs:PX52LOC_03356 or tsc:TSC_c19250 or fls:GLV81_10835 or paee:R70331_08055

Taurine and hypotaurine metabolism
1. Acetate Kinase (Ec:2.7.2.1), EC 2.7.2.15
   ATP + Acetate ⇌ Acetylphosphate + ADP  (cytosol)
   Genes: peo:AS203_00190
2. Acetyl-Coa:Phosphate Acetyltransferase, EC 2.3.1.8
   Phosphate + Acetyl-CoA ⇌ CoA + Acetylphosphate  (cytosol)
   Genes: peo:AS203_00185

Kdo transfer to lipid IVA III (Chlamydia)
1. Cmp-3-Deoxy-D-Manno-Oct-2-Ulosonate:(Kdo)2-Lipid Iva 3-Deoxy-D-Manno-Oct-2-Ulosonate Transferase [(2->8) Glycosidic Bond-Forming], EC 2.4.99.14
   CMP-KDO + kdo2-lipid iva ⇌ Kdo3-lipid IVA + CMP + H+  (cytosol)
   Genes: poc:NCTC13071_02495 or hor:Hore_18890

enterobacterial common antigen biosynthesis
1. Udp-N-Acetyl-D-Glucosamine:Undecaprenyl-Phosphate N-Acetyl-D-Glucosamine Phosphotransferase, EC 2.7.8.33
   UDP-N-acetylglucosamine + Undecaprenylphosphate ⇌ Undecaprenyl diphospho N-acetyl-glucosamine + UMP  (cytosol)
   Genes: elz:FCS00_14730 or gur:Gura_3046 or gme:Gmet_2161 or ffa:FFWV33_16615 or pdt:Prede_0350

Caprolactam degradation
1. N-cyclohexylformamide hydro-lyase, EC 4.2.1.103
   N-Cyclohexylformamide + H+ ⇌ Cyclohexyl isocyanide + H2O  (cytosol)
   Genes: byi:BYI23_B003790
2. epsilon-Caprolactone lactonohydrolase, EC 3.1.1.-, 3.1.1.17
   2-Oxepanone + H2O → 6-Hydroxyhexanoate + H+  (cytosol)
   Genes: psl:Psta_4204

Polycyclic aromatic hydrocarbon degradation
1. Cis-4,5-Dihydroxycyclohexa-1(6),2-Diene-1,2-Dicarboxylate:Nad+ Oxidoreductase, EC 1.3.1.64
   Phthalate-4,5-cis-dihydrodiol + NAD → 4,5-Dihydroxyphthalate + NADH + H+  (cytosol)
   Genes: chri:DK842_14610

D-Alanine metabolism
1. ALAR, EC 5.1.1.1
   L-Alanine ⇌ D-Alanine  (cytosol)
   Genes: aps:CFPG_122
2. ALAALAr, EC 6.3.2.4
   2 D-Alanine + ATP → ADP + Phosphate + H+ + Ala-Ala  (cytosol)
   Genes: peo:AS203_00410 or hhy:Halhy_2387

Styrene degradation
1. Acrylamidase, EC 3.5.1.4
   Acrylamide + H2O → Acrylate + NH3  (cytosol)
   Genes: lagg:B0E33_10030

Glycosphingolipid biosynthesis - ganglio series
1. N-Acetyl-D-galactosaminyl-(N-acetylneuraminyl)-D-galactosyl-D- glucosylceramide N-acetylhexosaminohydrolase, EC 3.2.1.52
   GM2 + H2O ⇌ N-Acetyl-beta-D-galactosamine + GM3  (cytosol)
   Genes: pro:HMPREF0669_00654 or pdt:Prede_0866 or aswu:HUW51_05890 or gdj:Gdia_1396 or bfg:BF638R_3685

pyruvate fermentation to acetate and lactate I
1. Pyruvate Dehydrogenase, EC 1.2.1.-, 1.2.1.M10, 1.2.4.1
   NAD + CoA + Pyruvate ⇌ NADH + CO2 + Acetyl-CoA  (cytosol)
   Genes: peo:AS203_07195

superpathway of cytosolic glycolysis (plants), pyruvate dehydrogenase and TCA cycle
1. 2-Oxoglutarate dehydrogenase complex, EC 1.2.1.M9, 1.2.4.2, 1.8.1.4
   NAD + CoA + 2-Oxoglutarate ⇌ NADH + CO2 + Succinyl-CoA  (cytosol)
   Genes: peo:AS203_07195

molybdenum cofactor biosynthesis
1. Adenylyl-Molybdopterin:Molybdate Molybdate Transferase (Amp-Forming), EC 2.10.1.1
   Molybdate + 5'-O-{[({[(5aR,8R,9aR)-2-amino-4-oxo-6-sulfanyl-7-sulfido-3,5,5a,8,9a,10-hexahydro-4H-pyrano[3,2-g]pteridin-8-yl]methoxy}phosphinato)oxy]phosphinato}adenosine + H+ ⇌ Mo-molybdopterin + H2O + AMP  (cytosol)
   Genes: aai:AARI_04680 or iva:Isova_2221

Arachidonic acid metabolism
1. Glutathione: 15-HPETE oxidoreductase, EC 1.11.1.9
   15(S)-HPETE + 2 GSH → 15(S)-HETE + H2O + Oxidized glutathione  (cytosol)
   Genes: lgz:NCTC10812_01900 or tfo:BFO_1338 or poc:NCTC13071_00275
2. Glutathione: 5-HPETE oxidoreductase, EC 1.11.1.9
   5(S)-HPETE + 2 GSH → 5-HETE + H2O + Oxidized glutathione  (cytosol)
   Genes: lgz:NCTC10812_01900 or tfo:BFO_1338 or poc:NCTC13071_00275

C5-Branched dibasic acid metabolism
1. Itaconate--CoA ligase (ADP-forming), EC 6.2.1.5
   Itaconate + ATP + CoA ⇌ Itaconyl-CoA + ADP + Phosphate  (cytosol)
   Genes: pdn:HMPREF9137_1090 or pje:CRM71_03865

Fatty acid elongation
1. Palmitoyl-Coa Deacylase, EC 3.1.2.2, 3.1.2.22
   H2O + Palmitoyl-CoA → CoA + H+ + Palmitate  (cytosol)
   Genes: cmp:Cha6605_3522

Phosphonate and phosphinate metabolism
1. Phosphonoacetate phosphonohydrolase, EC 3.11.1.2
   Fosfonet + H2O → Phosphate + Acetate + H+  (cytosol)
   Genes: smag:AN936_06190

N-Glycan biosynthesis
1. GDPmannose:dolichyl-phosphate O-beta-D-mannosyltransferase, EC 2.4.1.83
   Dolichyl phosphate + H+ + GDP-mannose ⇌ Dolichyl phosphate D-mannose + GDP  (cytosol)
   Genes: peo:AS203_09795

Butirosin and neomycin biosynthesis
1. FMNH2:NAD+ oxidoreductase, EC 1.5.1.-, 1.5.1.29, 1.5.1.39
   FMNH2 + NAD ⇌ NADH + FMN + H+  (cytosol)
   Genes: pdt:Prede_2711 or mpi:Mpet_2012
2. FMN reductase, EC 1.5.1.-, 1.5.1.29, 1.5.1.38
   NADPH + FMN + H+ ⇌ NADP + FMNH2  (cytosol)
   Genes: pdt:Prede_2711 or mpi:Mpet_2012

Biosynthesis of unsaturated fatty acids
1. rxn07573, EC 1.1.1.-
   3-Oxostearoyl-CoA + NADPH + H+ ⇌ 3-Hydroxystearoyl-CoA + NADP  (cytosol)
   Genes: dwd:DSCW_59070 or poc:NCTC13071_02106

superpathway of (Kdo)2-lipid A biosynthesis
1. D-Arabinose-5-Phosphate Aldose-Ketose-Isomerase, EC 5.3.1.13
   D-Ribulose5-phosphate ⇌ D-Arabinose5-phosphate  (cytosol)
   Genes: peo:AS203_09775

superpathway of seleno-compound metabolism
1. O3-Acetyl-L-serine acetate-lyase (adding hydrogen sulfide), EC 2.5.1.47
   O-Acetyl-L-serine + Selenide ⇌ Selenocysteine + Acetate  (cytosol)
   Genes: pdt:Prede_0975 or pfla:Pflav_073950

Tyrosine metabolism
1. 3-Fumarylpyruvate Fumarylhydrolase, EC 3.7.1.-, 3.7.1.20, 3.7.1.5
   3-Fumarylpyruvate + H2O → Pyruvate + H+ + Fumarate  (cytosol)
   Genes: bfb:VU15_18020
2. 4-Hydroxyphenylpyruvate:oxygen oxidoreductase (decarboxylating), EC 1.2.3.13
   2 p-hydroxyphenylpyruvate + O2 → 2 4-Hydroxyphenylacetate + 2 CO2  (cytosol)

Biosynthesis of ansamycins
1. 1-deoxy-1-imino-D-erythrose 4-phosphate synthase, EC 2.2.1.1
   Aminofructose 6-phosphate + ribose-5-phosphate ⇌ Iminoerythrose 4-phosphate + Sedoheptulose7-phosphate  (cytosol)
   Genes: pro:HMPREF0669_00023

Carbon fixation in photosynthetic organisms
1. Transketolase, Putative, EC 2.2.1.1
   D-fructose-6-phosphate + Glyceraldehyde3-phosphate ⇌ D-Erythrose4-phosphate + D-Xylulose5-phosphate  (cytosol)
   Genes: pro:HMPREF0669_00023
2. Sedoheptulose 1,7-Bisphosphate D-Glyceraldehyde-3-Phosphate-Lyase, EC 4.1.2.-, 4.1.2.13
   Glycerone-phosphate + D-Erythrose4-phosphate ⇌ Sedoheptulose 1,7-bisphosphate  (cytosol)
   Genes: peo:AS203_00030 or peo:AS203_01630

beta-alanine biosynthesis II
1. Propionate--Coa Ligase, EC 6.2.1.1, 6.2.1.17
   ATP + CoA + Propionate → PPi + AMP + H+ + Propionyl-CoA  (cytosol)
   Genes: rch:RUM_09930 or pdt:Prede_0152

dTDP-3-acetamido-alpha-D-fucose biosynthesis
1. Dtdp-3-Amino-3,6-Dideoxy-Alpha-D-Galactopyranose:2-Oxoglutarate Aminotransferase, EC 2.6.1.90
   dTDP-3-amino-3,6-dideoxy-alpha-D-galactopyranose + 2-Oxoglutarate ⇌ TDP-3-keto-6-deoxy--alphaD-galactose + L-Glutamate  (cytosol)
   Genes: ag:AAS55722
2. Dtdp-4-Dehydro-6-Deoxy-Alpha-D-Glucopyranose:Dtdp-3-Dehydro-6-Deoxy-Alpha-D-Galactopyranose Isomerase, EC 5.3.2.3
   dTDP-4-oxo-6-deoxy-D-glucose ⇌ TDP-3-keto-6-deoxy--alphaD-galactose  (cytosol)
   Genes: ag:AAS55720

beta-Alanine metabolism
1. 3-aminopropanal:NAD+ oxidoreductase, EC 1.2.1.-, 1.2.1.19, 1.2.1.3
   3-Aminopropanal + H2O + NAD ⇌ beta-Alanine + NADH + 2 H+  (cytosol)
   Genes: sld:T261_0279
2. Propanoyl-Coa:(Acceptor) 2,3-Oxidoreductase, EC 1.3.99.3
   Acrylyl-CoA + FADH2 → FAD + Propionyl-CoA  (cytosol)
   Genes: laj:A0128_11770

Limonene and pinene degradation
1. Aldehyde:NAD+ oxidoreductase, EC 1.2.1.3
   Perillaldehyde + H2O + NAD ⇌ Perillic acid + NADH + 2 H+  (cytosol)
   Genes: sld:T261_0279

Sulfur metabolism
1. 3'-Phospho-5'-Adenylyl Sulfate 3'-Phosphohydrolase, EC 3.1.3.7
   H2O + 3-phosphoadenylylsulfate → Phosphate + APS  (cytosol)
   Genes: peo:AS203_08690
2. L-Homocysteine Hydrogen-Sulfide-Lyase (Deaminating; 2-Oxobutanoate-Forming), EC 4.4.1.2
   H2O + Homocysteine → NH3 + H+ + 2-Oxobutyrate + H2S  (cytosol)

Rapoport-Luebering glycolytic shunt
1. Mipp1, EC 3.1.3.80
   DPG + H2O ⇌ Phosphate + 2-Phospho-D-glycerate  (cytosol)
   Genes: fpp:FPB0191_00112

nitrate reduction I (denitrification)
1. Trans-Rxn0-239.Cp
   Nitrite [extracellular] + Nitrate [extracellular] ⇌ Nitrate [cytosol] + Nitrite [cytosol]

L-methionine biosynthesis IV (archaea)
1. rxn41427_c, EC 2.8.1.m
   3 H+ + H2S + L-Aspartate4-semialdehyde + 2 Reduced-ferredoxins ⇌ H2O + Homocysteine + 2 Oxidized-ferredoxins  (cytosol)

L-lysine biosynthesis I
1. L-Aspartate-4-Semialdehyde Hydro-Lyase (Adding Pyruvate And Cyclizing), EC 4.2.1.52
   Pyruvate + L-Aspartate4-semialdehyde → Dihydrodipicolinate + 2 H2O + H+  (cytosol)

Monoterpenoid biosynthesis
1. Geranyl-Diphosphate Diphosphate-Lyase [Cyclizing, (-)-Endo-Fenchol-Forming], EC 4.2.3.10
   H2O + Geranyldiphosphate ⇌ Fenchyl alcohol + PPi + H+  (cytosol)

capsaicin biosynthesis
1. RXN-8926
   Isobutyryl-CoA + 3 H2O + H+ + 2 Malonyl-acyl-carrierprotein- ⇌ (E)-8-methyl-6-nonenoate + 4 O2 + CoA + 2 ACP  (cytosol)
2. rxn41088_c
   9 NADPH + 8 H+ + Isobutyryl-CoA + 2 Malonyl-acyl-carrierprotein- ⇌ 5 H2O + 9 NADP + CoA + 2 ACP + (E)-8-methyl-6-nonenoate  (cytosol)

L-leucine degradation I
1. 4-Methyl-2-Oxopentanoate:Nad+ Oxidoreductase (Coa-Mehtylpropanoylating), EC 1.2.1.25
   NAD + CoA + 4MOP ⇌ Isovaleryl-CoA + NADH + CO2  (cytosol)

L-lysine degradation IX
1. L-Lysine:Pyruvate Aminotransferase
   Pyruvate + L-Lysine ⇌ Allysine + L-Alanine  (cytosol)

4-aminophenol degradation
1. benzene-1,4-diol synthase, EC 3.5.4.-
   H2O + H+ + p-Aminophenol ⇌ Quinol + NH3  (cytosol)

L-lysine degradation XI (mammalian)
1. L-Alpha-Aminoadipate Delta-Semialdehyde:Nad+ Oxidoreductase, EC 1.2.1.31
   H2O + Allysine + NAD(P)+ ⇌ 2 H+ + L-2-Aminoadipate + NADH-P-OR-NOP  (cytosol)

sedoheptulose bisphosphate bypass
1. ATP:Sedoheptulose 7-phosphate 1-phosphotransferase, EC 2.7.1.11
   ATP + Sedoheptulose7-phosphate ⇌ ADP + H+ + Sedoheptulose 1,7-bisphosphate  (cytosol)

poly(ribitol phosphate) wall teichoic acid biosynthesis I (B. subtilis)
1. Udp-N-Acetyl-D-Mannosamine:N-Acetyl-Beta-D-Glucosaminyldiphosphoundecaprenol Beta-1,4-N-Acetylmannosaminyltransferase, EC 2.4.1.187
   Undecaprenyl diphospho N-acetyl-glucosamine + UDP-N-acetyl-D-mannosamine ⇌ N-Acetyl-beta-D-mannosaminyl-1,4-N-acetyl-D- glucosaminyldiphosphoundecaprenol + UDP  (cytosol)

iron reduction and absorption
1. RXN-9458.ce
   2 Fe2+ [extracellular] ⇌ 2 Fe2+ [cytosol]

rubber biosynthesis
1. Farnesyl Diphosphate:Isopentenyl Diphosphate Farnesyl Cistransferase, EC 2.5.1.-
   Isopentenyldiphosphate + Farnesyldiphosphate → trans,trans,cis-Geranylgeranyl diphosphate + PPi + H+  (cytosol)

Bisphenol degradation
1. 4-Hydroxyphenylacetate Hydrolase, EC 3.1.1.-, 3.1.1.2
   H2O + 4-Hydroxyphenylacetate ⇌ Acetate + Quinol  (cytosol)

archaetidylserine and archaetidylethanolamine biosynthesis
1. rxn46348_c, EC 1.3.1.101
   (2S)-2,3-bis{[(3R,7R,11R)-3,7,11,15-tetramethylhexadecyl]oxy}propyl phosphate + 8 NAD(P)+ ⇌ 2,3-Bis-O-(geranylgeranyl)glycerol 1-phosphate + 8 H+ + 8 NADH-P-OR-NOP  (cytosol)
2. rxn45744_c
   16 Oxidized-ferredoxins + (2S)-2,3-bis{[(3R,7R,11R)-3,7,11,15-tetramethylhexadecyl]oxy}propyl phosphate ⇌ 16 H+ + 2,3-Bis-O-(geranylgeranyl)glycerol 1-phosphate + 16 Reduced-ferredoxins  (cytosol)

nitrogen fixation I (ferredoxin)
1. NITROGENASE-RXN, EC 1.18.6.1
   16 H2O + 16 ATP + N2 + 8 Reduced-ferredoxins ⇌ 16 ADP + 16 Phosphate + 2 NH3 + 6 H+ + H2 + 8 Oxidized-ferredoxins  (cytosol)